Alanine, aspartate and glutamate metabolism in an organism or community that the file does not name
Subsystem of iMF721_SMBL3FBC2 (mfondi/CDKL5_recombinant_production), a genome-scale metabolic model of an organism or community that the file does not name. It holds 19 reactions and 23 genes.
The model file names no subsystems; reactions are grouped by the subsystem or pathway that their identifiers have in BiGG, VMH, KEGG or MetaCyc, so a group may be only a fragment of its pathway.

1. L-1-Pyrroline-5-carboxylate:NAD+ oxidoreductase (rxn00503), EC 1.5.1.12
   2 H2O + NAD + 1-Pyrroline-5-carboxylate ⇌ NADH + L-Glutamate + H+  (cytosol)
   Genes: PSHA_RS11170

2. L-Glutamate:ammonia ligase (ADP-forming) (rxn00187), EC 6.3.1.2
   ATP + NH3 + L-Glutamate → ADP + Phosphate + L-Glutamine + H+  (cytosol)
   Genes: PSHA_RS00845

3. L-Glutamine amidohydrolase (rxn00189), EC 3.5.1.38
   H2O + L-Glutamine → NH3 + L-Glutamate  (cytosol)
   Genes: PSHA_RS11515

4. L-Glutamate 1-carboxy-lyase (rxn00194), EC 4.1.1.19
   L-Glutamate + H+ → CO2 + GABA  (cytosol)
   Genes: PSHA_RS11310

5. L-Glutamate:NAD+ oxidoreductase (deaminating) (rxn00182), EC 1.4.1.2
   H2O + NAD + L-Glutamate ⇌ NADH + NH3 + 2-Oxoglutarate + H+  (cytosol)
   Genes: PSHA_RS08185

6. L-Aspartate:2-oxoglutarate aminotransferase (rxn00260), EC 2.6.1.1
   2-Oxoglutarate + L-Aspartate ⇌ L-Glutamate + Oxaloacetate  (cytosol)
   Genes: PSHA_RS06515 or PSHA_RS04660 or PSHA_RS00305

7. L-Glutamine:D-fructose-6-phosphate aminotransferase (hexose (rxn00555), EC 2.6.1.16
   L-Glutamine + D-fructose-6-phosphate ⇌ L-Glutamate + D-Glucosamine phosphate  (cytosol)
   Genes: PSHA_RS14700

8. L-Glutamate:NADP+ oxidoreductase (transaminating) (rxn00085), EC 1.4.1.13
   NADP + 2 L-Glutamate ⇌ NADPH + 2-Oxoglutarate + L-Glutamine + H+  (cytosol)
   Genes: PSHA_RS15475 and PSHA_RS15480

9. L-Glutamate:NADP+ oxidoreductase (deaminating) (rxn00184), EC 1.4.1.4
   H2O + NADP + L-Glutamate ⇌ NADPH + NH3 + 2-Oxoglutarate + H+  (cytosol)
   Genes: PSHA_RS06845

10. L-aspartate:L-glutamine amido-ligase (AMP-forming) (rxn00416), EC 6.3.5.4
   H2O + ATP + L-Aspartate + L-Glutamine → PPi + AMP + L-Glutamate + L-Asparagine  (cytosol)
   Genes: PSHA_RS07090

11. L-Asparagine amidohydrolase (rxn00342), EC 3.5.1.1
   H2O + L-Asparagine → NH3 + L-Aspartate  (cytosol)
   Genes: PSHA_RS06925

12. L-Aspartic acid:oxygen oxidoreductase (deaminating) (rxn00262), EC 1.4.3.2
   H2O + O2 + L-Aspartate → NH3 + H2O2 + Oxaloacetate  (cytosol)
   Genes: PSHA_RS03540

13. L-Citrulline:L-aspartate ligase (AMP-forming) (rxn01434), EC 6.3.4.5
   ATP + L-Aspartate + Citrulline ⇌ PPi + AMP + L-Argininosuccinate  (cytosol)
   Genes: PSHA_RS11285

14. N-(L-Argininosuccinate) arginie-lyase (rxn00802), EC 4.3.2.1
   L-Argininosuccinate ⇌ L-Arginine + Fumarate  (cytosol)
   Genes: PSHA_RS11280

15. L-Aspartate:ammonia ligase (AMP-forming) (rxn00340), EC 6.3.1.1, 6.3.5.4
   ATP + NH3 + L-Aspartate → PPi + AMP + L-Asparagine  (cytosol)
   Genes: PSHA_RS13730

16. L-Aspartate 4-carboxy-lyase (rxn00279), EC 4.1.1.12
   L-Aspartate + H+ ⇌ L-Alanine + CO2  (cytosol)
   Genes: GapFill

17. L-Alanine:NAD+ oxidoreductase (deaminating) (rxn00278), EC 1.4.1.1
   H2O + NAD + L-Alanine ⇌ NADH + NH3 + Pyruvate + H+  (cytosol)
   Genes: PSHA_RS08425

18. Succinate-semialdehyde:NADP+ oxidoreductase (rxn00509), EC 1.2.1.16, 1.2.1.79
   H2O + NADP + 4-Oxobutanoate ⇌ NADPH + Succinate + 2 H+  (cytosol)
   Genes: PSHA_RS13110 or PSHA_RS07795 or PSHA_RS11830

19. Succinate-semialdehyde:NAD+ oxidoreductase (rxn00508), EC 1.2.1.24
   H2O + NAD + 4-Oxobutanoate ⇌ NADH + Succinate + 2 H+  (cytosol)
   Genes: PSHA_RS07795 or PSHA_RS11830

Genes: PSHA_RS11280, PSHA_RS11515, PSHA_RS11170, PSHA_RS00845, PSHA_RS13110, PSHA_RS07795, PSHA_RS11830, PSHA_RS08425, PSHA_RS03540, PSHA_RS11310, PSHA_RS08185, PSHA_RS14700, PSHA_RS06515, PSHA_RS04660, PSHA_RS00305, PSHA_RS07090, PSHA_RS11285, PSHA_RS15475, PSHA_RS15480, PSHA_RS13730, PSHA_RS06845, PSHA_RS06925, GapFill